A KEGG organism pathway
Organism: Pseudomonas aeruginosa LES431 (Prokaryotes > Bacteria > other Gammaproteobacteria > Pseudomonas) (part 7 of 10)
Projected from a reference pathway through KEGG orthologs, so not all of it need apply to this organism.

## Further reactions
3,4-Dihydroxy-L-phenylalanine <=> 4,5-seco-Dopa. 3,4-Dihydroxy-L-phenylalanine + Oxygen <=> 4,5-seco-Dopa (R08836, EC 1.13.11.-). Catalysed by 4,5-DOPA dioxygenase extradiol: T223_11230.
Coproporphyrin III <=> Fe-coproporphyrin III. Fe-coproporphyrin III + 2 H+ <=> Coproporphyrin III + Fe2+ (R11329, EC 4.99.1.9). Catalysed by protoporphyrin/coproporphyrin ferrochelatase: T223_25750.
Oxaloacetate <=> L-Aspartate. L-Aspartate + 2-Oxoglutarate <=> Oxaloacetate + L-Glutamate (R00355, EC 2.6.1.1). Catalysed by aspartate aminotransferase: T223_22725.
Pyruvate <=> L-Alanine. L-Alanine + 2-Oxoglutarate <=> Pyruvate + L-Glutamate (R00258, EC 2.6.1.2). Catalysed by alanine-synthesizing transaminase: T223_11285.
N-Acetyl-L-citrulline <=> L-Citrulline. N-Acetyl-L-citrulline + H2O <=> Acetate + L-Citrulline (R09107, EC 3.5.1.16). Catalysed by acetylornithine deacetylase: T223_28630, T223_29590.
Anthranilate <=> Anthraniloyl-CoA. ATP + Anthranilate + CoA <=> AMP + Diphosphate + Anthraniloyl-CoA (R00982, EC 6.2.1.32). Catalysed by anthranilate-CoA ligase: T223_22115.
Anthraniloyl-CoA <=> 2-Methylquinolin-4-ol. Anthraniloyl-CoA + 2 Malonyl-CoA <=> 2-Methylquinolin-4-ol + 3 CO2 + 3 CoA (R12049, EC 2.3.1.-). Catalysed by acyl carrier protein: T223_08675, acpP (T223_10580), T223_17655.
Indoleglycerol phosphate <=> Indole. Indoleglycerol phosphate <=> Indole + D-Glyceraldehyde 3-phosphate (R02340, EC 4.2.1.20). Catalysed by tryptophan synthase alpha chain: trpA; tryptophan synthase beta chain: T223_00185.
Acetate <=> Acetyl-CoA. ATP + Acetate + CoA <=> AMP + Diphosphate + Acetyl-CoA (R00235, EC 6.2.1.1). Catalysed by acetyl-CoA synthetase: T223_14060, T223_22640, T223_26190.
5,10-Methylenetetrahydrofolate <=> 5-Methyltetrahydrofolate. 5-Methyltetrahydrofolate + NAD+ <=> 5,10-Methylenetetrahydrofolate + NADH + H+ (R07168, EC 1.5.1.54). Catalysed by methylenetetrahydrofolate reductase (NADH): T223_02175.
L-4-Hydroxyphenylglycine + L-Arginine + L-Serine <=> Nocardicin G. 5 ATP + 3 L-4-Hydroxyphenylglycine + L-Arginine + L-Serine + H2O <=> 5 AMP + 5 Diphosphate + Nocardicin G + L-4-Hydroxyphenylglycyl-L-arginine (R10880). Catalysed by MbtH protein: T223_14780.
D-Glyceraldehyde 3-phosphate <=> 3-Phospho-D-glycerate. D-Glyceraldehyde 3-phosphate + NADP+ + H2O <=> 3-Phospho-D-glycerate + NADPH + H+ (R01058, EC 1.2.1.9). Catalysed by glyceraldehyde-3-phosphate dehydrogenase (NADP+): T223_15235.
5-Aminopentanal <=> 5-Aminopentanoate. 5-Aminopentanal + NAD+ + H2O <=> 5-Aminopentanoate + NADH + H+ (R12215, EC 1.2.1.19). Catalysed by aminobutyraldehyde dehydrogenase: T223_15800.
Thiamin monophosphate <=> Thiamine. Thiamin monophosphate + H2O <=> Thiamine + Orthophosphate (R02135, EC 3.1.3.1, 3.1.3.100). Catalysed by alkaline phosphatase: T223_08880; ribosome biogenesis GTPase / thiamine phosphate phosphatase: T223_27330.
2-trans,6-trans-Farnesal <=> Farnesoic acid. 2-trans,6-trans-Farnesal + NAD+ + H2O <=> Farnesoic acid + NADH + H+ (R08146, EC 1.2.1.3). Catalysed by aldehyde dehydrogenase (NAD+): T223_27055.
Nicotinate <=> 6-Hydroxynicotinate. Nicotinate + H2O + 2 Ferricytochrome <=> 6-Hydroxynicotinate + 2 Ferrocytochrome + 2 H+ (R09473, EC 1.17.2.1). Catalysed by nicotinate dehydrogenase subunit A: T223_19065; nicotinate dehydrogenase subunit B: T223_19070.
L-Threonine <=> 2-Oxobutanoate. L-Threonine <=> 2-Oxobutanoate + Ammonia (R00996, EC 4.3.1.19). Catalysed by threonine dehydratase: T223_01665, T223_19725, T223_22825.
7,8-Dihydroneopterin 3'-triphosphate <=> 6-Pyruvoyltetrahydropterin. 7,8-Dihydroneopterin 3'-triphosphate <=> 6-Pyruvoyltetrahydropterin + Triphosphate (R04286, EC 4.2.3.12). Catalysed by 6-pyruvoyltetrahydropterin/6-carboxytetrahydropterin synthase: T223_12415.
Ammonia <=> L-Glutamine. ATP + L-Glutamate + Ammonia <=> ADP + Orthophosphate + L-Glutamine (R00253, EC 6.3.1.2). Catalysed by glutamine synthetase: T223_01475, T223_01485, T223_08565, T223_16770, T223_19250, glnA (T223_28165), T223_30195, T223_30270.
L-Aspartate 4-semialdehyde <=> L-2,4-Diaminobutanoate. L-Glutamate + L-Aspartate 4-semialdehyde <=> 2-Oxoglutarate + L-2,4-Diaminobutanoate (R06977, EC 2.6.1.76). Catalysed by diaminobutyrate-2-oxoglutarate transaminase: T223_14775, T223_15805.
Propanoyl-CoA <=> Propenoyl-CoA. Electron-transferring flavoprotein + Propanoyl-CoA <=> Reduced electron-transferring flavoprotein + Propenoyl-CoA (R04432, EC 1.3.8.1). Catalysed by butyryl-CoA dehydrogenase: T223_14075.
3-Oxopropanoate <=> Acetyl-CoA. 3-Oxopropanoate + CoA + NAD+ <=> Acetyl-CoA + CO2 + NADH + H+ (R00705, EC 1.2.1.18, 1.2.1.27). Catalysed by malonate-semialdehyde dehydrogenase (acetylating) / methylmalonate-semialdehyde dehydrogenase: T223_00670, T223_07280, T223_23450.
3-Oxopropanoate <=> Acetyl-CoA. 3-Oxopropanoate + CoA + NADP+ <=> Acetyl-CoA + CO2 + NADPH + H+ (R00706, EC 1.2.1.18). Catalysed by malonate-semialdehyde dehydrogenase (acetylating) / methylmalonate-semialdehyde dehydrogenase: T223_00670, T223_07280, T223_23450.
N-Acylsphingosine <=> Sphingosine. N-Acylsphingosine + H2O <=> Fatty acid + Sphingosine (R01494, EC 3.5.1.23). Catalysed by neutral ceramidase: T223_22855.
Reduced FMN <=> FMN. Reduced FMN + NAD+ <=> FMN + NADH + H+ (R05705, EC 1.5.1.36). Catalysed by flavin reductase (NADH): T223_04320.
p-Cumate <=> cis-2,3-Dihydroxy-2,3-dihydro-p-cumate. p-Cumate + Oxygen + NADH + H+ <=> cis-2,3-Dihydroxy-2,3-dihydro-p-cumate + NAD+ (R05247, EC 1.14.12.25). Catalysed by p-cumate 2,3-dioxygenase subunit alpha: T223_16545; p-cumate 2,3-dioxygenase subunit beta: T223_16535.
Acetoacetate <=> (R)-3-Hydroxybutanoate. (R)-3-Hydroxybutanoate + NAD+ <=> Acetoacetate + NADH + H+ (R01361, EC 1.1.1.30). Catalysed by 3-hydroxybutyrate dehydrogenase: T223_16955.
1-Dephospho-KDO2-lipid A <=> 1-PEtN-KDO2-lipid A. Phosphatidylethanolamine + 1-Dephospho-KDO2-lipid A <=> Diacylglycerol + 1-PEtN-KDO2-lipid A (R12202, EC 2.7.8.43). Catalysed by lipid A ethanolaminephosphotransferase: T223_08795, T223_17115.
3-Aminopropanal <=> beta-Alanine. 3-Aminopropanal + NAD+ + H2O <=> beta-Alanine + NADH + H+ (R00904, EC 1.2.1.3). Catalysed by aldehyde dehydrogenase (NAD+): T223_27055.
8-Amino-7-(carboxyamino)nonanoate <=> Dethiobiotin. 8-Amino-7-(carboxyamino)nonanoate + ATP <=> Dethiobiotin + ADP + Orthophosphate (R12934, EC 6.3.3.3). Catalysed by dethiobiotin synthetase: T223_02545.
CDP-4-dehydro-6-deoxy-D-glucose <=> CDP-4-dehydro-3,6-dideoxy-D-glucose. CDP-4-dehydro-3,6-dideoxy-D-glucose + NAD+ + H2O <=> CDP-4-dehydro-6-deoxy-D-glucose + NADH + H+ (R03391, EC 1.17.1.1). Catalysed by CDP-4-dehydro-6-deoxyglucose reductase, E3: T223_28785.
CDP-4-dehydro-6-deoxy-D-glucose <=> CDP-4-dehydro-3,6-dideoxy-D-glucose. CDP-4-dehydro-3,6-dideoxy-D-glucose + NADP+ + H2O <=> CDP-4-dehydro-6-deoxy-D-glucose + NADPH + H+ (R03392, EC 1.17.1.1). Catalysed by CDP-4-dehydro-6-deoxyglucose reductase, E3: T223_28785.
S-Adenosyl-L-homocysteine <=> L-Homocysteine. S-Adenosyl-L-homocysteine + H2O <=> Adenosine + L-Homocysteine (R00192, EC 3.13.2.1). Catalysed by adenosylhomocysteinase: T223_02185.
1D-myo-Inositol 3-phosphate <=> myo-Inositol. 1D-myo-Inositol 3-phosphate + H2O <=> myo-Inositol + Orthophosphate (R01187, EC 3.1.3.25). Catalysed by myo-inositol-1(or 4)-monophosphatase: T223_05685.
L-Arginine <=> Agmatine. L-Arginine <=> Agmatine + CO2 (R00566, EC 4.1.1.19). Catalysed by arginine decarboxylase: T223_17925; arginine decarboxylase: T223_26750.
(S)-Malate <=> Pyruvate + CO2. (S)-Malate + NADP+ <=> Pyruvate + CO2 + NADPH + H+ (R00216, EC 1.1.1.40). Catalysed by malate dehydrogenase (oxaloacetate-decarboxylating)(NADP+): T223_27810.
UDP-alpha-D-galactose <=> UDP-glucose. UDP-glucose <=> UDP-alpha-D-galactose (R00291, EC 5.1.3.2). Catalysed by UDP-glucose 4-epimerase: T223_04440.
sn-Glycerol 3-phosphate <=> 1-Acyl-sn-glycerol 3-phosphate. sn-Glycerol 3-phosphate + Acyl-CoA <=> 1-Acyl-sn-glycerol 3-phosphate + CoA (R00851, EC 2.3.1.15). Catalysed by glycerol-3-phosphate O-acyltransferase: T223_06455.
1-Acyl-sn-glycerol 3-phosphate <=> Phosphatidate. Phosphatidate + CoA <=> 1-Acyl-sn-glycerol 3-phosphate + Acyl-CoA (R02241, EC 2.3.1.51). Catalysed by 1-acyl-sn-glycerol-3-phosphate acyltransferase: T223_00025.
Monodechloroaminopyrrolnitrin <=> Aminopyrrolnitrin. Monodechloroaminopyrrolnitrin + FADH2 + Cl- + Oxygen + H+ <=> Aminopyrrolnitrin + FAD + 2 H2O (R11106, EC 1.14.19.-). Catalysed by tetracycline 7-halogenase / FADH2 O2-dependent halogenase: T223_13175, T223_13210.
(S)-1-Pyrroline-5-carboxylate <=> L-Proline. L-Proline + NAD+ <=> (S)-1-Pyrroline-5-carboxylate + NADH + H+ (R01248, EC 1.5.1.2). Catalysed by pyrroline-5-carboxylate reductase: T223_01990.
Prephenate <=> 3-(4-Hydroxyphenyl)pyruvate. Prephenate + NAD+ <=> 3-(4-Hydroxyphenyl)pyruvate + CO2 + NADH + H+ (R01728, EC 1.3.1.12). Catalysed by cyclohexadieny/prephenate dehydrogenase / 3-phosphoshikimate 1-carboxyvinyltransferase: T223_09565.
4-Aminobutanoate <=> Succinate semialdehyde. 4-Aminobutanoate + 2-Oxoglutarate <=> Succinate semialdehyde + L-Glutamate (R01648, EC 2.6.1.19). Catalysed by 5-aminovalerate/4-aminobutyrate aminotransferase: T223_01320.
Succinate semialdehyde <=> Succinate. Succinate semialdehyde + NAD+ + H2O <=> Succinate + NADH + H+ (R00713, EC 1.2.1.16). Catalysed by succinate-semialdehyde dehydrogenase / glutarate-semialdehyde dehydrogenase: gabD.
Succinate semialdehyde <=> Succinate. Succinate semialdehyde + NADP+ + H2O <=> Succinate + NADPH + H+ (R00714, EC 1.2.1.16, 1.2.1.79). Catalysed by succinate-semialdehyde dehydrogenase / glutarate-semialdehyde dehydrogenase: gabD.
Siroheme <=> 12,18-Didecarboxysiroheme. Siroheme <=> 12,18-Didecarboxysiroheme + 2 CO2 (R12000, EC 4.1.1.111). Catalysed by siroheme decarboxylase: T223_02585, T223_02590, T223_02595, T223_02600.
L-Arogenate <=> L-Phenylalanine. L-Arogenate <=> L-Phenylalanine + H2O + CO2 (R00691, EC 4.2.1.51, 4.2.1.91). Catalysed by cyclohexadienyl dehydratase: T223_07655; chorismate mutase / prephenate dehydratase: T223_09555.
L-Ornithine <=> Putrescine. L-Ornithine <=> Putrescine + CO2 (R00670, EC 4.1.1.17). Catalysed by ornithine decarboxylase: T223_25010.
Nitrate <=> Nitrite. Nitrate + Hydroquinone <=> Nitrite + Quinone + H2O (R09497, EC 1.7.5.1). Catalysed by nitrate reductase / nitrite oxidoreductase, alpha subunit: T223_05415; nitrate reductase / nitrite oxidoreductase, beta subunit: narH; nitrate reductase gamma subunit: T223_05430.
Hexadecanoic acid <=> Palmitoyl-CoA. ATP + Hexadecanoic acid + CoA <=> AMP + Palmitoyl-CoA + Diphosphate (R01280, EC 6.2.1.3). Catalysed by long-chain-fatty-acid---CoA ligase: T223_08860, T223_08865, T223_18990.
Ubiquinone + NADH + H+ => Ubiquinol + NAD+. Ubiquinone + NADH + H+ + 4 H+ <=> Ubiquinol + NAD+ + 4 H+ (R11945, EC 7.1.1.2). Catalysed by NADH-quinone oxidoreductase subunit B: T223_12565; NADH-quinone oxidoreductase subunit E: T223_12555; NADH-quinone oxidoreductase subunit F: T223_12550; NADH-quinone oxidoreductase subunit G: T223_12545; NADH-quinone oxidoreductase subunit H: T223_12540; NADH-quinone oxidoreductase subunit I: T223_12535; NADH-quinone oxidoreductase subunit J: T223_12530; NADH-quinone oxidoreductase subunit K: T223_12525; NADH-quinone oxidoreductase subunit L: T223_12520; NADH-quinone oxidoreductase subunit M: T223_12515; NADH-quinone oxidoreductase subunit N: T223_12510; NADH-quinone oxidoreductase subunit C/D: T223_12560.
D-Ribose 5-phosphate <=> 5-Phospho-alpha-D-ribose 1-diphosphate. ATP + D-Ribose 5-phosphate <=> AMP + 5-Phospho-alpha-D-ribose 1-diphosphate (R01049, EC 2.7.6.1). Catalysed by ribose-phosphate pyrophosphokinase: T223_25830.
2-Oxoadipate <=> Glutaryl-CoA. 2-Oxoadipate + CoA + NAD+ <=> Glutaryl-CoA + CO2 + NADH + H+ (R01933, EC 1.2.1.-). Catalysed by dihydrolipoyl dehydrogenase: T223_13385, T223_15600, T223_19135, T223_26700; 2-oxoglutarate dehydrogenase E2 component (dihydrolipoamide succinyltransferase): T223_19140.
3-Dehydroshikimate <=> 3,4-Dihydroxybenzoate. 3-Dehydroshikimate <=> 3,4-Dihydroxybenzoate + H2O (R01627, EC 4.2.1.118). Catalysed by 3-dehydroshikimate dehydratase: T223_01200.
Malonyl-[acyl-carrier protein] + Hexadecanoyl-[acp] <=> 3-Oxostearoyl-[acp]. Hexadecanoyl-[acp] + Malonyl-[acyl-carrier protein] <=> 3-Oxostearoyl-[acp] + Acyl-carrier protein + CO2 (R07762, EC 2.3.1.179, 2.3.1.41). Catalysed by 3-oxoacyl-[acyl-carrier-protein] synthase I: T223_00510, T223_19030; 3-oxoacyl-[acyl-carrier-protein] synthase II: T223_10585, T223_19505.
3-Oxostearoyl-[acp] <=> (3R)-3-Hydroxyoctadecanoyl-[acyl-carrier protein]. 3-Oxostearoyl-[acp] + NADPH + H+ <=> (3R)-3-Hydroxyoctadecanoyl-[acyl-carrier protein] + NADP+ (R07763, EC 1.1.1.100). Catalysed by 3-oxoacyl-[acyl-carrier protein] reductase: T223_00920, T223_04335, fabG, T223_20150, T223_30280.
(3R)-3-Hydroxyoctadecanoyl-[acyl-carrier protein] <=> (2E)-Octadecenoyl-[acp]. (3R)-3-Hydroxyoctadecanoyl-[acyl-carrier protein] <=> (2E)-Octadecenoyl-[acp] + H2O (R07764, EC 2.3.1.-, 4.2.1.-). Catalysed by 3-hydroxyacyl-[acyl-carrier-protein] dehydratase: T223_06900.
(2E)-Octadecenoyl-[acp] <=> Octadecanoyl-[acyl-carrier protein]. (2E)-Octadecenoyl-[acp] + NADH + H+ <=> Octadecanoyl-[acyl-carrier protein] + NAD+ (R07765, EC 1.3.1.9). Catalysed by enoyl-[acyl-carrier protein] reductase I: T223_17985.
Retinol <=> Retinal. Retinol + NAD+ <=> Retinal + NADH + H+ (R02124, EC 1.1.1.1). Catalysed by S-(hydroxymethyl)glutathione dehydrogenase / alcohol dehydrogenase: T223_06980; alcohol dehydrogenase, propanol-preferring: T223_29780.
CoA <=> Acyl-carrier protein. CoA + Apo-[acyl-carrier protein] <=> Adenosine 3',5'-bisphosphate + Acyl-carrier protein (R01625, EC 2.7.8.7). Catalysed by enterobactin synthetase component D / holo-[acyl-carrier protein] synthase: T223_21240.
Acyl-carrier protein <=> Pantetheine 4'-phosphate. Acyl-carrier protein + H2O <=> Pantetheine 4'-phosphate + Apo-[acyl-carrier protein] (R01623, EC 3.1.4.14). Catalysed by acyl carrier protein phosphodiesterase: T223_24165.
Pantetheine 4'-phosphate <=> Dephospho-CoA. Dephospho-CoA + H2O <=> Pantetheine 4'-phosphate + AMP (R03036, EC 3.6.1.9). Catalysed by nucleoside triphosphate diphosphatase: T223_22380.
Acetoacetyl-CoA <=> Acetoacetate. Succinyl-CoA + Acetoacetate <=> Succinate + Acetoacetyl-CoA (R00410, EC 2.8.3.5). Catalysed by 3-oxoacid CoA-transferase subunit A: T223_16975; 3-oxoacid CoA-transferase subunit B: T223_16970.
Acetoacetyl-CoA <=> Acetoacetate. ATP + Acetoacetate + CoA <=> AMP + Diphosphate + Acetoacetyl-CoA (R01357, EC 6.2.1.16). Catalysed by acetoacetyl-CoA synthetase: T223_16985.
Acetoacetyl-CoA <=> (S)-3-Hydroxybutanoyl-CoA. (S)-3-Hydroxybutanoyl-CoA + NADP+ <=> Acetoacetyl-CoA + NADPH + H+ (R01976, EC 1.1.1.157). Catalysed by 3-hydroxybutyryl-CoA dehydrogenase: T223_07175.
(S)-3-Hydroxybutanoyl-CoA <=> (R)-3-Hydroxybutanoyl-CoA (R03276, EC 5.1.2.3). Catalysed by 3-hydroxyacyl-CoA dehydrogenase / enoyl-CoA hydratase / 3-hydroxybutyryl-CoA epimerase: T223_18370; 3-hydroxyacyl-CoA dehydrogenase / enoyl-CoA hydratase / 3-hydroxybutyryl-CoA epimerase / enoyl-CoA isomerase: fadB.
(R)-3-Hydroxybutanoyl-CoA <=> Poly-beta-hydroxybutyrate. n (R)-3-Hydroxybutanoyl-CoA <=> Poly-beta-hydroxybutyrate + n CoA (R04254, EC 2.3.1.304). Catalysed by poly[(R)-3-hydroxyalkanoate] polymerase subunit PhaC: T223_27860, T223_27870.
Crotonoyl-CoA <=> Butanoyl-CoA. Butanoyl-CoA + NAD+ <=> Crotonoyl-CoA + NADH + H+ (R01171, EC 1.3.1.44). Catalysed by enoyl-[acyl-carrier protein] reductase / trans-2-enoyl-CoA reductase (NAD+): T223_10660.
3-Oxopropanoate <=> beta-Alanine. L-Alanine + 3-Oxopropanoate <=> Pyruvate + beta-Alanine (R00907, EC 2.6.1.18). Catalysed by beta-alanine--pyruvate transaminase: T223_00680, T223_29180.
Propanoyl-CoA <=> Propanoyl phosphate. Propanoyl-CoA + Orthophosphate <=> Propanoyl phosphate + CoA (R00921, EC 2.3.1.8). Catalysed by phosphate acetyltransferase: T223_22905.
Propanoyl-CoA <=> 2-Methylacetoacetyl-CoA. Propanoyl-CoA + Acetyl-CoA <=> CoA + 2-Methylacetoacetyl-CoA (R00927, EC 2.3.1.16). Catalysed by acetyl-CoA acyltransferase: T223_08030, fadA, T223_10715.
Propanoyl-CoA <=> Enzyme N6-(S-propyldihydrolipoyl)lysine. Propanoyl-CoA + Enzyme N6-(dihydrolipoyl)lysine <=> CoA + Enzyme N6-(S-propyldihydrolipoyl)lysine (R10998, EC 2.3.1.168). Catalysed by 2-oxoisovalerate dehydrogenase E2 component (dihydrolipoyl transacylase): T223_08225, T223_15605.
2,5-Dichloro-4-oxohex-2-enedioate <=> 2,5-Dichloro-carboxymethylenebut-2-en-4-olide. 2,5-Dichloro-carboxymethylenebut-2-en-4-olide + H2O <=> 2,5-Dichloro-4-oxohex-2-enedioate (R06835, EC 3.1.1.45). Catalysed by carboxymethylenebutenolidase: T223_12335.
Fumarate <=> L-Aspartate. L-Aspartate <=> Fumarate + Ammonia (R00490, EC 4.3.1.1). Catalysed by aspartate ammonia-lyase: aspA (T223_29790).
L-Glutamate <=> L-Glutamine. L-Glutamine + H2O <=> L-Glutamate + Ammonia (R00256, EC 3.5.1.2, 3.5.1.38, 6.3.5.5). Catalysed by glutaminase: T223_18885; carbamoyl-phosphate synthase large subunit: carB; carbamoyl-phosphate synthase small subunit: T223_26325; glutamin-(asparagin-)ase: T223_19670.
2-Oxoglutaramate <=> 2-Oxoglutarate. 2-Oxoglutaramate + H2O <=> 2-Oxoglutarate + Ammonia (R00269, EC 3.5.1.3). Catalysed by omega-amidase: T223_05790.
L-Glutamate <=> D-Glutamate (R00260, EC 5.1.1.3). Catalysed by glutamate racemase: T223_25785.
2-Oxoglutarate <=> L-Glutamate. 2 L-Glutamate + NADP+ <=> L-Glutamine + 2-Oxoglutarate + NADPH + H+ (R00114, EC 1.4.1.13). Catalysed by glutamate synthase (NADPH) large chain: gltB; glutamate synthase (NADPH) small chain: T223_27755.
L-Glutamate <=> (S)-1-Pyrroline-5-carboxylate. (S)-1-Pyrroline-5-carboxylate + NAD+ + 2 H2O <=> L-Glutamate + NADH + H+ (R00707, EC 1.2.1.88). Catalysed by RHH-type transcriptional regulator, proline utilization regulon repressor / proline dehydrogenase / delta 1-pyrroline-5-carboxylate dehydrogenase: T223_23270.
2-Oxoglutarate <=> L-Glutamate. L-Glutamate + NAD+ + H2O <=> 2-Oxoglutarate + Ammonia + NADH + H+ (R00243, EC 1.4.1.2). Catalysed by glutamate dehydrogenase: T223_10060.
Glyoxylate <=> 2-Hydroxy-3-oxopropanoate. 2 Glyoxylate <=> 2-Hydroxy-3-oxopropanoate + CO2 (R00013, EC 4.1.1.47). Catalysed by tartronate-semialdehyde synthase: T223_19985.
Glyoxylate <=> Glycolate. Glycolate + NADP+ <=> Glyoxylate + NADPH + H+ (R00465, EC 1.1.1.79). Catalysed by glyoxylate/hydroxypyruvate/2-ketogluconate reductase: T223_05300.
(4R)-4-Hydroxy-2-oxoglutarate <=> L-erythro-4-Hydroxyglutamate. L-erythro-4-Hydroxyglutamate + 2-Oxoglutarate <=> (4R)-4-Hydroxy-2-oxoglutarate + L-Glutamate (R05052, EC 2.6.1.1). Catalysed by aspartate aminotransferase: T223_22725.
L-erythro-4-Hydroxyglutamate <=> L-1-Pyrroline-3-hydroxy-5-carboxylate. L-1-Pyrroline-3-hydroxy-5-carboxylate + NAD+ + 2 H2O <=> L-erythro-4-Hydroxyglutamate + NADH + H+ (R04444, EC 1.2.1.88). Catalysed by RHH-type transcriptional regulator, proline utilization regulon repressor / proline dehydrogenase / delta 1-pyrroline-5-carboxylate dehydrogenase: T223_23270.
L-erythro-4-Hydroxyglutamate <=> L-1-Pyrroline-3-hydroxy-5-carboxylate. L-1-Pyrroline-3-hydroxy-5-carboxylate + NADP+ + 2 H2O <=> L-erythro-4-Hydroxyglutamate + NADPH + H+ (R04445, EC 1.2.1.88). Catalysed by RHH-type transcriptional regulator, proline utilization regulon repressor / proline dehydrogenase / delta 1-pyrroline-5-carboxylate dehydrogenase: T223_23270.
L-erythro-4-Hydroxyglutamate <=> L-4-Hydroxyglutamate semialdehyde. L-erythro-4-Hydroxyglutamate + NADH + H+ <=> L-4-Hydroxyglutamate semialdehyde + NAD+ + H2O (R05051, EC 1.2.1.88). Catalysed by RHH-type transcriptional regulator, proline utilization regulon repressor / proline dehydrogenase / delta 1-pyrroline-5-carboxylate dehydrogenase: T223_23270.
Glyoxylate <=> Glycolate. Glycolate + Acceptor <=> Glyoxylate + Reduced acceptor (R00476, EC 1.1.99.14). Catalysed by glycolate dehydrogenase FAD-linked subunit: T223_29390; glycolate dehydrogenase FAD-binding subunit: glcE; glycolate dehydrogenase iron-sulfur subunit: glcF.
Pyridoxine <=> Pyridoxine phosphate. ATP + Pyridoxine <=> ADP + Pyridoxine phosphate (R01909, EC 2.7.1.35). Catalysed by pyridoxine kinase: T223_30235.
Hydroxypyruvate <=> 2-Hydroxy-3-oxopropanoate (R01394, EC 5.3.1.22). Catalysed by hydroxypyruvate isomerase: T223_19990.
Glycine <=> L-Threonine. L-Threonine <=> Glycine + Acetaldehyde (R00751, EC 4.1.2.48). Catalysed by threonine aldolase: T223_22565, T223_29710.
Glycine <=> Hydrogen cyanide. Glycine + 2 Acceptor <=> Hydrogen cyanide + CO2 + 2 Reduced acceptor (R05704, EC 1.4.99.5). Catalysed by hydrogen cyanide synthase HcnA: T223_15995; hydrogen cyanide synthase HcnB: T223_15990; hydrogen cyanide synthase HcnC: T223_15985.
Ammonia <=> Hydroxylamine. Ammonia + NAD+ + H2O <=> Hydroxylamine + NADH + H+ (R00143, EC 1.7.99.1). Catalysed by nitrite reductase (NO-forming) / hydroxylamine reductase: T223_02620.
Ammonia <=> Carbamoyl phosphate. ATP + Ammonia + HCO3- <=> ADP + Carbamoyl phosphate + H2O (R00150, EC 2.7.2.2). Catalysed by carbamate kinase: T223_28460.
Oxaloacetate <=> Pyruvate. Oxaloacetate <=> Pyruvate + CO2 (R00217, EC 4.1.1.112). Catalysed by oxaloacetate decarboxylase: T223_26920.
Pyruvate <=> (S)-Lactate. (S)-Lactate + 2 Ferricytochrome c <=> Pyruvate + 2 Ferrocytochrome c + 2 H+ (R00196, EC 1.1.2.3). Catalysed by L-lactate dehydrogenase (cytochrome): lldD (T223_14930), lldD (T223_26390).
Acetate <=> Acetyl-CoA. ATP + Acetate + CoA <=> ADP + Acetyl-CoA + Orthophosphate (R00229, EC 6.2.1.13). Catalysed by acetate---CoA ligase (ADP-forming): T223_22000.
Acetate <=> Acetyl adenylate. ATP + Acetate <=> Diphosphate + Acetyl adenylate (R00316, EC 6.2.1.1). Catalysed by acetyl-CoA synthetase: T223_14060, T223_22640, T223_26190.
Acetyl adenylate <=> Acetyl-CoA. Acetyl adenylate + CoA <=> AMP + Acetyl-CoA (R00236, EC 6.2.1.1). Catalysed by acetyl-CoA synthetase: T223_14060, T223_22640, T223_26190.
Acetaldehyde <=> Acetate. Acetaldehyde + NAD+ + H2O <=> Acetate + NADH + H+ (R00710, EC 1.2.1.3). Catalysed by aldehyde dehydrogenase (NAD+): T223_27055; alcohol / (R,R)-butanediol / aldehyde dehydrogenase: T223_16395.
Acetaldehyde <=> Acetate. Acetaldehyde + NADP+ + H2O <=> Acetate + NADPH + H+ (R00711, EC 1.2.1.-). Catalysed by aldehyde dehydrogenase: T223_04670, T223_17050.
Acetaldehyde <=> Phosphonoacetaldehyde. Phosphonoacetaldehyde + H2O <=> Acetaldehyde + Orthophosphate (R00747, EC 3.11.1.1). Catalysed by phosphonoacetaldehyde hydrolase: T223_19800.
Methylphosphonate <=> alpha-D-Ribose 1-methylphosphonate 5-triphosphate. ATP + Methylphosphonate <=> alpha-D-Ribose 1-methylphosphonate 5-triphosphate + Adenine (R10185, EC 2.7.8.37). Catalysed by alpha-D-ribose 1-methylphosphonate 5-triphosphate synthase subunit PhnL: T223_08435; alpha-D-ribose 1-methylphosphonate 5-triphosphate synthase subunit PhnI: T223_08420; alpha-D-ribose 1-methylphosphonate 5-triphosphate synthase subunit PhnH: T223_08415; alpha-D-ribose 1-methylphosphonate 5-triphosphate synthase subunit PhnG: T223_08410.
alpha-D-Ribose 1-methylphosphonate 5-triphosphate <=> alpha-D-Ribose 1-methylphosphonate 5-phosphate. alpha-D-Ribose 1-methylphosphonate 5-triphosphate + H2O <=> alpha-D-Ribose 1-methylphosphonate 5-phosphate + Diphosphate (R10186, EC 3.6.1.63). Catalysed by alpha-D-ribose 1-methylphosphonate 5-triphosphate diphosphatase: T223_08440.
alpha-D-Ribose 1-methylphosphonate 5-phosphate <=> alpha-D-Ribose 1,2-cyclic phosphate 5-phosphate. alpha-D-Ribose 1-methylphosphonate 5-phosphate + S-Adenosyl-L-methionine + Reduced acceptor <=> alpha-D-Ribose 1,2-cyclic phosphate 5-phosphate + Methane + L-Methionine + 5'-Deoxyadenosine + Acceptor (R10204, EC 4.7.1.1). Catalysed by alpha-D-ribose 1-methylphosphonate 5-phosphate C-P lyase: T223_08425.
alpha-D-Ribose 1,2-cyclic phosphate 5-phosphate <=> D-Ribose 1,5-bisphosphate. alpha-D-Ribose 1,2-cyclic phosphate 5-phosphate + H2O <=> D-Ribose 1,5-bisphosphate (R10205, EC 3.1.4.55). Catalysed by phosphoribosyl 1,2-cyclic phosphate phosphodiesterase: T223_08450.
D-Ribose 1,5-bisphosphate <=> 5-Phospho-alpha-D-ribose 1-diphosphate. D-Ribose 1,5-bisphosphate + ATP <=> 5-Phospho-alpha-D-ribose 1-diphosphate + ADP (R06836, EC 2.7.4.23). Catalysed by ribose 1,5-bisphosphokinase: T223_08445.
(R)-Lactate <=> Methylglyoxal. (R)-Lactate <=> Methylglyoxal + H2O (R09796, EC 4.2.1.130). Catalysed by D-lactate dehydratase / protein deglycase: T223_21385.
Acetyl phosphate <=> Acetate. Acetyl phosphate + H2O <=> Acetate + Orthophosphate (R00317, EC 3.6.1.7). Catalysed by acylphosphatase: T223_22275.
Pyruvate <=> Acetyl-CoA. Pyruvate + CoA + NAD+ <=> Acetyl-CoA + CO2 + NADH + H+ (R00209, EC 1.2.1.104). Catalysed by pyruvate dehydrogenase E1 component: aceE (T223_27655); dihydrolipoyl dehydrogenase: T223_13385, T223_15600, T223_19135, T223_26700; pyruvate dehydrogenase E2 component (dihydrolipoyllysine-residue acetyltransferase): T223_03995, T223_27660.
Pyruvate <=> (R)-Lactate. (R)-Lactate + Acceptor <=> Pyruvate + Reduced acceptor (R00297, EC 1.1.99.6). Catalysed by D-lactate dehydrogenase: T223_26395.
Pyruvate <=> (R)-Lactate. (R)-Lactate + NAD+ <=> Pyruvate + NADH + H+ (R00704, EC 1.1.1.28). Catalysed by D-lactate dehydrogenase: T223_22420.
Pyruvate <=> L-Cysteine. L-Cysteine + H2O <=> Hydrogen sulfide + Pyruvate + Ammonia (R00782, EC 4.4.1.1, 4.4.1.28). Catalysed by cystathionine gamma-lyase: T223_02025; L-cysteine desulfidase: T223_21765.
L-Cystine <=> Thiocysteine. L-Cystine + H2O <=> Pyruvate + Ammonia + Thiocysteine (R02408, EC 4.4.1.1). Catalysed by cystathionine gamma-lyase: T223_02025.
L-Cysteate <=> 3-Sulfopyruvate. L-Cysteate + 2-Oxoglutarate <=> 3-Sulfopyruvate + L-Glutamate (R02433, EC 2.6.1.1). Catalysed by aspartate aminotransferase: T223_22725.
D-Alanine <=> D-Alanyl-D-alanine. ATP + 2 D-Alanine <=> ADP + Orthophosphate + D-Alanyl-D-alanine (R01150, EC 6.3.2.4). Catalysed by D-alanine-D-alanine ligase: T223_03750, T223_24460.
Pyruvate <=> Mercaptopyruvate. Mercaptopyruvate + Thioredoxin <=> Hydrogen sulfide + Pyruvate + Thioredoxin disulfide (R03105, EC 2.8.1.2). Catalysed by thiosulfate/3-mercaptopyruvate sulfurtransferase: T223_20535, T223_27350.
Pyruvate <=> Acetate. Pyruvate + Ubiquinone + H2O <=> Acetate + Ubiquinol + CO2 (R03145, EC 1.2.5.1). Catalysed by pyruvate dehydrogenase (quinone): T223_16455, T223_29100.
3-Sulfinylpyruvate <=> 3-Sulfino-L-alanine. 3-Sulfino-L-alanine + 2-Oxoglutarate <=> 3-Sulfinylpyruvate + L-Glutamate (R02619, EC 2.6.1.1). Catalysed by aspartate aminotransferase: T223_22725.
L-Cysteine + [Enzyme]-cysteine <=> [Enzyme]-S-sulfanylcysteine. [Enzyme]-cysteine + L-Cysteine <=> [Enzyme]-S-sulfanylcysteine + L-Alanine (R07460, EC 2.8.1.7). Catalysed by cysteine desulfurase: T223_05705, T223_16655.
Mercaptopyruvate <=> L-Cysteine. L-Cysteine + 2-Oxoglutarate <=> Mercaptopyruvate + Glutamate (R00896, EC 2.6.1.1). Catalysed by aspartate aminotransferase: T223_22725.
Phosphoenolpyruvate <=> Pyruvate. Nucleoside triphosphate + Pyruvate <=> NDP + Phosphoenolpyruvate (R02320, EC 2.7.1.40). Catalysed by pyruvate kinase: T223_20005, T223_24045.
Oxaloacetate <=> L-Aspartate. L-Aspartate + H2O + Oxygen <=> Oxaloacetate + Ammonia + Hydrogen peroxide (R00357, EC 1.4.3.16). Catalysed by L-aspartate oxidase: T223_23375.
Glyoxylate <=> Glycolate. Glycolate + NAD+ <=> Glyoxylate + NADH + H+ (R00717, EC 1.1.1.29). Catalysed by glycerate dehydrogenase: T223_25595.
2-Oxoglutarate <=> Succinyl-CoA. 2-Oxoglutarate + CoA + NAD+ <=> Succinyl-CoA + CO2 + NADH + H+ (R08549, EC 1.2.1.105). Catalysed by 2-oxoglutarate dehydrogenase E1 component: T223_19145; dihydrolipoyl dehydrogenase: T223_13385, T223_15600, T223_19135, T223_26700; 2-oxoglutarate dehydrogenase E2 component (dihydrolipoamide succinyltransferase): T223_19140.
D-Glutamate <=> D-Glutamine. D-Glutamine + H2O <=> D-Glutamate + Ammonia (R01579, EC 3.5.1.2, 3.5.1.38). Catalysed by glutaminase: T223_18885; glutamin-(asparagin-)ase: T223_19670.
(3S)-Citramalyl-CoA <=> Itaconyl-CoA. (3S)-Citramalyl-CoA <=> Itaconyl-CoA + H2O (R02491, EC 4.2.1.56). Catalysed by itaconyl-CoA hydratase / mesaconyl-C4 CoA hydratase: T223_22685.
(3S)-Citramalyl-CoA <=> (S)-2-Methylmalate. Succinyl-CoA + (S)-2-Methylmalate <=> Succinate + (3S)-Citramalyl-CoA (R03154, EC 2.8.3.22). Catalysed by itaconate CoA-transferase: T223_22665.
Long-chain acyl-[acyl-carrier protein] <=> 5'-Methylthioadenosine. Acyl-[acyl-carrier protein] + S-Adenosyl-L-methionine <=> Acyl-carrier protein + 5'-Methylthioadenosine + N-Acyl-L-homoserine lactone (R08940, EC 2.3.1.184). Catalysed by acyl homoserine lactone synthase: T223_20340; acyl homoserine lactone synthase: T223_07650.
5'-Methylthioadenosine <=> 5'-S-Methyl-5'-thioinosine. 5'-Methylthioadenosine + H2O <=> 5'-S-Methyl-5'-thioinosine + Ammonia (R09660, EC 3.5.4.31). Catalysed by 5-methylthioadenosine/S-adenosylhomocysteine deaminase: T223_09535.
5'-S-Methyl-5'-thioinosine <=> S-Methyl-5-thio-D-ribose 1-phosphate. 5'-S-Methyl-5'-thioinosine + Orthophosphate <=> Hypoxanthine + S-Methyl-5-thio-D-ribose 1-phosphate (R09668, EC 2.4.2.44). Catalysed by 5'-methylthioinosine phosphorylase: T223_10385.
Succinate semialdehyde <=> 2,4-Dihydroxyhept-2-enedioate. Succinate semialdehyde + Pyruvate <=> 2,4-Dihydroxyhept-2-enedioate (R01647, EC 4.1.2.52). Catalysed by 4-hydroxy-2-oxoheptanedioate aldolase: T223_04115.

Name of this pathway: Metabolic pathways - Pseudomonas aeruginosa LES431
KEGG pathway pael01100
